One subsystem of KBase model GCF_000737595.1, a genome-scale metabolic model of Synechococcus sp. KORDI-52: 9 reactions and 10 genes.
The model file names no subsystems; reactions are grouped by the subsystem or pathway that their identifiers have in BiGG, VMH, KEGG or MetaCyc, so a group may be only a fragment of its pathway.

- NAD + NADPH <=> NADH + NADP in the cytosol. NADPH:NAD+ oxidoreductase (B-specific) (EC 1.6.1.1, 1.6.1.2, 1.6.1.3), encoded by (KR52_RS06060 and KR52_RS06065) or KR52_RS06070. KEGG R00112.
- ATP + NAD <=> NADP + ADP + H+ in the cytosol. ATP:NAD+ 2'-phosphotransferase (EC 2.7.1.23), encoded by KR52_RS11255 and KR52_RS03870. KEGG R00104.
- O2 + L-Aspartate => H2O2 + H+ + Iminoaspartate in the cytosol. L-aspartate:oxygen oxidoreductase (EC 1.4.3.16), encoded by KR52_RS04240. KEGG R00481.
- Glycerone-phosphate + Iminoaspartate => 2 H2O + Phosphate + Quinolinate in the cytosol. glycerone phosphate:iminosuccinate alkyltransferase (cyclizing) (EC 2.5.1.72), encoded by KR52_RS08415. KEGG R04292.
- H+ + PRPP + Quinolinate => CO2 + PPi + Nicotinate ribonucleotide in the cytosol. Nicotinate-nucleotide:pyrophosphate phosphoribosyltransferase (carboxylating) (EC 2.4.2.19), encoded by KR52_RS03570. KEGG R03348.
- ATP + Nicotinate ribonucleotide <=> PPi + Deamido-NAD in the cytosol. ATP:nicotinamide-nucleotide adenylyltransferase (EC 2.7.7.1, 2.7.7.18), encoded by KR52_RS04950. KEGG R03005.
- H2O + ATP + L-Glutamine + Deamido-NAD => NAD + PPi + AMP + L-Glutamate + 2 H+ in the cytosol. Deamido-NAD+:L-glutamine amido-ligase (AMP-forming) (EC 6.3.5.1), encoded by KR52_RS04945. KEGG R00257.
- ATP + NH3 + Deamido-NAD => NAD + PPi + AMP + 2 H+ in the cytosol. deamido-NAD+:ammonia ligase (AMP-forming) (EC 6.3.1.5, 6.3.5.1), encoded by KR52_RS04945. KEGG R00189.
- PRPP + Niacin => PPi + Nicotinate ribonucleotide in the cytosol. Nicotinate D-ribonucleotide:diphosphate phosphoribosyltransferase (EC 2.4.2.11), no gene assigned. KEGG R01724.

Subsystem: Nicotinate and nicotinamide metabolism